One subsystem of Clostridium bifermentans ATCC 19299 (qBioTurin/EpiCell_CDifficile), a genome-scale metabolic model of Paraclostridium bifermentans ATCC 19299: 13 reactions and 13 genes.

- 5-amino-1-(5-phospho-D-ribosyl)imidazole-4-carboxylate + H+ -> 5-amino-1-(5-phospho-D-ribosyl)imidazole + CO2 in the cytosol. 5aizc decarboxylase, encoded by (unknown gene and g.208271.CDS.122) or g.208271.CDS.122.
- Adenosine + H2O + H+ -> Inosine + Ammonium in the cytosol. Adenosine Deaminase (EC 3.5.4.4), encoded by g.208271.CDS.2457.
- Inosine + phosphate <-> Hypoxanthine + alpha-D-Ribose 1-phosphate in the cytosol. Purine-Nucleoside Phosphorylase (Inosine) (EC 2.4.2.1, 2.4.2.15), encoded by g.208271.CDS.2259 or g.208271.CDS.1418 or g.208271.CDS.367.
- Deoxyinosine + phosphate <-> 2-Deoxy-D-ribose 1-phosphate + Hypoxanthine in the cytosol. Purine-Nucleoside Phosphorylase (Deoxyinosine) (EC 2.4.2.1, 2.4.2.4), encoded by g.208271.CDS.1418 or g.208271.CDS.367 or g.208271.CDS.2259.
- 2-deoxyadenosine + phosphate <-> 2-Deoxy-D-ribose 1-phosphate + Adenine in the cytosol. Purine-Nucleoside Phosphorylase (Deoxyadenosine) (EC 2.4.2.1), encoded by g.208271.CDS.1418 or g.208271.CDS.367 or g.208271.CDS.2259.
- Deoxyguanosine + phosphate <-> 2-Deoxy-D-ribose 1-phosphate + Guanine in the cytosol. Purine-Nucleoside Phosphorylase (Deoxyguanosine) (EC 2.4.2.1, 2.4.2.4), encoded by g.208271.CDS.2259 or g.208271.CDS.367 or g.208271.CDS.1418.
- Guanine + H2O + H+ -> Ammonium + Xanthine in the cytosol. Guanine Deaminase (EC 3.5.4.3), encoded by (g.208271.CDS.3361 or g.208271.CDS.2999) or g.208271.CDS.2457.
- 5-Phospho-alpha-D-ribose 1-diphosphate + Xanthine -> Diphosphate + Xanthosine 5-phosphate in the cytosol. xanthine phosphoribosyltransferase (EC 2.4.2.22, 2.4.2.8), encoded by (g.208271.CDS.2553 or g.208271.CDS.2289) or g.208271.CDS.1685.
- H2O + NAD+ + Xanthine -> H+ + NADH + Urate in the cytosol. Xanthine:NAD+ Oxidoreductase, encoded by unknown genes and g.208271.CDS.2217.
- Guanosine + phosphate <-> Guanine + alpha-D-Ribose 1-phosphate in the cytosol. Purine-Nucleoside Phosphorylase (Guanosine) (EC 2.4.2.1, 2.4.2.15), encoded by g.208271.CDS.2259 or g.208271.CDS.367 or g.208271.CDS.1418.
- Adenosine + H2O -> Adenine + D-ribose in the cytosol. adenosine hydrolase (EC 3.2.2.1, 3.2.2.7, 3.2.2.8), encoded by g.208271.CDS.721.
- Allantoin + H2O -> allantoate + H+ in the cytosol. allantoinase (EC 3.5.2.5), encoded by g.208271.CDS.3104.
- H2O + IMP -> Inosine + phosphate in the cytosol. 5-Nucleotidase (IMP) (EC 3.1.3.5, 3.1.3.99), no gene assigned.

Subsystem: Purine catabolism